One subsystem of AGORA 1.03 Clostridium botulinum A str. ATCC 3502, a genome-scale metabolic model of Clostridium botulinum A str. ATCC 3502: 10 reactions and 11 genes.

reaction | equation | compartment | EC | gene rule | PMID
Aconitase | Citrate ⇌ Isocitrate | cytosol | 4.2.1.3 | unknown genes and g.1398.peg.2189 and unknown gene | -
aconitase (half-reaction B, Isocitrate hydro-lyase) | cis-Aconitate + H2O ⇌ Isocitrate | cytosol | 4.2.1.3 | g.1398.peg.2189 and unknown gene | -
isocitrate dehydrogenase NAD | Isocitrate + NAD+ ⇌ 2-Oxoglutarate + CO2 + NADH | cytosol | 1.1.1.286, 1.1.1.41 | g.1398.peg.2657 | -
2-oxoglutarate synthase (rev) | CO2 + Reduced ferredoxin + Succinyl-CoA ⇌ 2-Oxoglutarate + CoA + Oxidized ferredoxin + H+ | cytosol | - | g.1398.peg.2880 or g.1398.peg.2762 or g.1398.peg.2783 or g.1398.peg.2091 | -
aconitase (half-reaction A, Citrate hydro-lyase) | Citrate ⇌ cis-Aconitate + H2O | cytosol | 4.2.1.3 | g.1398.peg.2189 and unknown gene | -
fumarate reductase | 2-Demethylmenaquinol 8 + Fumarate → 2-Demethylmenaquinone 8 + Succinate | cytosol | 1.3.99.1 | unknown gene | -
Fumarase | Fumarate + H2O ⇌ (S)-malate(2-) | cytosol | 4.2.1.2 | g.1398.peg.2846 or g.1398.peg.2820 | -
Malate Dehydrogenase | (S)-malate(2-) + NAD+ ⇌ H+ + NADH + Oxaloacetate | cytosol | 1.1.1.299, 1.1.1.37 | g.1398.peg.1116 or g.1398.peg.1116 | -
ITP oxaloacetate carboxy lyase adding ITP phosphoenolpyruvate forming, irreversible | ITP(3-) + Oxaloacetate → CO2 + IDP(3-) + Phosphoenolpyruvate | cytosol | - | g.1398.peg.1491 | -
phosphoenolpyruvate carboxykinase | ATP + Oxaloacetate ⇌ ADP + CO2 + Phosphoenolpyruvate | cytosol | - | g.1398.peg.379 | -

Subsystem: Citric acid cycle